Muricauda_eckloniae (AuReMe/HoloInteract): superpathway of histidine, purine, and pyrimidine biosynthesis
Organism: an organism or community that the file does not name
4 reactions and 5 genes.
The model file names no subsystems; reactions are grouped by the subsystem or pathway that their identifiers have in BiGG, VMH, KEGG or MetaCyc, so a group may be only a fragment of its pathway.

1. UTP:ammonia ligase(ADP-forming) (CTPSYN-RXN)
   ATP + UTP + L-glutamine + H2O => 2 H+ + ADP + phosphate + CTP + L-glutamate  (cytosol)
   Genes: BSI__Clin_U_DA1__k141_156287_127

2. ATP:D-ribose-5-phosphate pyrophosphotransferase (PRPPSYN-RXN)
   D-ribose 5-phosphate + ATP <=> H+ + 5-phospho-α-D-ribose 1-diphosphate + AMP  (cytosol)
   Genes: BSI__Clin_U_DA1__k141_28650_379

3. dihydroorotate dehydrogenase (RXN0-6491)
   a ubiquinone + (S)-dihydroorotate => a ubiquinol + orotate  (cytosol)
   Genes: BSI__Clin_U_DA1__k141_137024_103

4. cytidylate kinase (RXN-12002)
   ATP + UMP => ADP + UDP  (cytosol)
   Genes: (BSI__Clin_U_DA1__k141_156287_64) or (BSI__Clin_U_DA1__k141_42784_135)